1196169.3 (emmamglass/PATHGENN): genome-scale metabolic model of Listeria monocytogenes serotype 1/2a str. 10-0933
File 1196169.3.sbml in the GitHub repository emmamglass/PATHGENN.

The model has 1163 reactions, 1217 metabolites and 1090 genes. Metabolites by compartment: cytosol 1167, extracellular 50.
The model file names no subsystems; reactions are grouped by the subsystem or pathway that their identifiers have in BiGG, VMH, KEGG or MetaCyc, so a group may be only a fragment of its pathway.

Subsystems (reactions, genes):
- Reactions with no subsystem: 97, 148
- Purine metabolism: 74, 90
- Pyrimidine metabolism: 64, 55
- Exchange and demand reactions: 51, 0
- Porphyrin and chlorophyll metabolism: 48, 51
- Transport: 42, 0
- Fatty acid biosynthesis: 39, 18
- Glycolysis / Gluconeogenesis: 31, 68
- Arginine and proline metabolism: 28, 40
- Cysteine and methionine metabolism: 27, 31
- Glycine, serine and threonine metabolism: 23, 34
- Metabolism of xenobiotics by cytochrome P450: 21, 4
- Ubiquinone and other terpenoid-quinone biosynthesis: 20, 22
- Phenylalanine, tyrosine and tryptophan biosynthesis: 19, 29
- Alanine, aspartate and glutamate metabolism: 19, 30
- Pentose phosphate pathway: 19, 47
- Fructose and mannose metabolism: 17, 65
- Nicotinate and nicotinamide metabolism: 17, 23
- Valine, leucine and isoleucine biosynthesis: 17, 11
- Glycerophospholipid metabolism: 16, 20
- Starch and sucrose metabolism: 16, 29
- One carbon pool by folate: 15, 14
- Phenylalanine metabolism: 15, 21
- Terpenoid backbone biosynthesis: 15, 20
- Folate biosynthesis: 14, 11
- Valine, leucine and isoleucine degradation: 14, 11
- Amino sugar and nucleotide sugar metabolism: 13, 19
- Pyruvate metabolism: 13, 27
- Pantothenate and CoA biosynthesis: 13, 13
- Propanoate metabolism: 12, 26
- Vitamin B6 metabolism: 12, 10
- Lysine biosynthesis: 12, 19
- Histidine metabolism: 11, 13
- Inositol phosphate metabolism: 11, 16
- Galactose metabolism: 10, 38
- Thiamine metabolism: 10, 12
- Fatty acid elongation: 9, 4
- Chlorocyclohexane and chlorobenzene degradation: 8, 5
- Selenocompound metabolism: 8, 25
- Glycerolipid metabolism: 8, 18
- Citrate cycle (TCA cycle): 8, 8
- Peptidoglycan biosynthesis: 8, 10
- Pentose and glucuronate interconversions: 7, 9
- Streptomycin biosynthesis: 7, 20
- Glyoxylate and dicarboxylate metabolism: 7, 16
- Benzoate degradation: 7, 11
- Methane metabolism: 7, 12
- Aminobenzoate degradation: 6, 10
- Glutathione metabolism: 6, 6
- Limonene and pinene degradation: 6, 5
- Glucosinolate biosynthesis: 6, 1
- Sulfur metabolism: 5, 6
- Drug metabolism - other enzymes: 5, 10
- beta-Alanine metabolism: 5, 6
- Riboflavin metabolism: 5, 18
- Drug metabolism - cytochrome P450: 4, 3
- D-Alanine metabolism: 4, 7
- Taurine and hypotaurine metabolism: 4, 8
- Butanoate metabolism: 4, 6
- Tryptophan metabolism: 4, 8
- Nitrogen metabolism: 4, 7
- Biotin metabolism: 4, 4
- Xylene degradation: 4, 3
- Primary bile acid biosynthesis: 4, 1
- Fatty Acid Degradation: 3, 5
- Tyrosine metabolism: 3, 4
- Nitrotoluene degradation: 3, 1
- Steroid hormone biosynthesis: 3, 2
- D-Glutamine and D-glutamate metabolism: 3, 3
- Butirosin and neomycin biosynthesis: 3, 5
- Monoterpenoid biosynthesis: 3, 1
- Styrene degradation: 3, 7
- Chloroalkane and chloroalkene degradation: 2, 4
- Naphthalene degradation: 2, 3
- Caprolactam degradation: 2, 4
- D-Arginine and D-ornithine metabolism: 2, 1
- Lysine degradation: 2, 2
- Dioxin degradation: 2, 1
- Ether lipid metabolism: 2, 2
- molybdenum cofactor biosynthesis: 2, 7
- Cyanoamino acid metabolism: 2, 5
- Phenylpropanoid biosynthesis: 2, 6
- Carbon fixation in photosynthetic organisms: 2, 9
- Steroid biosynthesis: 2, 1
- Aminoacyl-tRNA biosynthesis: 2, 3
- Lipoic acid metabolism: 2, 3
- Biosynthesis of ansamycins: 2, 7
- Lipopolysaccharide biosynthesis: 2, 2
- Arachidonic acid metabolism: 2, 1
- Fluorobenzoate degradation: 2, 2
- Toluene degradation: 2, 2
- NAD de novo biosynthesis II (from tryptophan): 2, 0
- Retinol metabolism: 1, 2
- DDT degradation: 1, 1
- trehalose degradation I (low osmolarity): 1, 2
- cyanate degradation: 1, 3
- glycerol degradation V: 1, 12
- unsaturated, even numbered fatty acid beta-oxidation: 1, 1
- Steroid degradation: 1, 1
- Ascorbate and aldarate metabolism: 1, 11
- Biosynthesis of unsaturated fatty acids: 1, 5
- Sphingolipid metabolism: 1, 1
- beta-alanine biosynthesis II: 1, 2
- Biosynthesis of siderophore group nonribosomal peptides: 1, 1
- superpathway of seleno-compound metabolism: 1, 1
- pyruvate fermentation to acetate and lactate I: 1, 5
- Isoflavonoid biosynthesis: 1, 1
- base-degraded thiamine salvage: 1, 1
- enterobacterial common antigen biosynthesis: 1, 2
- superpathway of cytosolic glycolysis (plants), pyruvate dehydrogenase and TCA cycle: 1, 2
- Polyketide sugar unit biosynthesis: 1, 1
- Glycosphingolipid biosynthesis - ganglio series: 1, 1
- citrate lyase activation: 1, 1
- superpathway of (Kdo)2-lipid A biosynthesis: 1, 1
- Carbon fixation pathways in prokaryotes: 1, 1
- Phosphonate and phosphinate metabolism: 1, 1
- Synthesis and degradation of ketone bodies: 1, 1
- superpathway of aromatic compound degradation via 3-oxoadipate: 1, 0
- rubber biosynthesis: 1, 0
- 4-aminophenol degradation: 1, 0
- nitrite-dependent anaerobic methane oxidation: 1, 0
- nitrate reduction I (denitrification): 1, 0
- Bisphenol degradation: 1, 0
- L-lysine biosynthesis I: 1, 0
- superpathway of fatty acid biosynthesis initiation (E. coli): 1, 0
- poly(ribitol phosphate) wall teichoic acid biosynthesis I (B. subtilis): 1, 0
- L-methionine biosynthesis IV (archaea): 1, 0
- indole-3-acetate degradation: 1, 0
- iron reduction and absorption: 1, 0
- assimilatory sulfate reduction II: 1, 0
- catechol degradation to 2-hydroxypentadienoate I: 1, 0
- hydrogen production I: 1, 0

Biomass reaction Biomass Reaction: 0.4 Protein biosynthesis + 0.15 RNA transcription + 0.05 DNA replication + 0.05 Lipid + 0.2 Cell Wall polymer + 0.2 Cofactor Pool + 20 H2O + 20 ATP => Biomass + 20 ADP + 20 Phosphate